Lysine degradation - Aeromonas hydrophila pc104A
KEGG pathway ahp00310
Organism: Aeromonas hydrophila pc104A (Prokaryotes > Bacteria > other Gammaproteobacteria > Aeromonas)
Projected from a reference pathway through KEGG orthologs, so not all of it need apply to this organism.
Class: Metabolism > Amino acid metabolism

Lysine degradation, bacteria, L-lysine => glutarate => succinate/acetyl-CoA (module M00957, partly present)
Step 1: L-Lysine => 5-Aminopentanamide. Reaction R00449. No gene is listed for this step.
Step 2: 5-Aminopentanamide => 5-Aminopentanoate. Reaction R02273. No gene is listed for this step.
Step 3: 5-Aminopentanoate <=> 5-Oxopentanoate. 5-Aminopentanoate + 2-Oxoglutarate <=> 5-Oxopentanoate + L-Glutamate (R02274, EC 2.6.1.48). Catalysed by 4-aminobutyrate aminotransferase / (S)-3-amino-2-methylpropionate transaminase / 5-aminovalerate transaminase: V429_16760.
Step 4: 5-Oxopentanoate <=> Glutarate. 5-Oxopentanoate + NAD+ + H2O <=> Glutarate + NADH + H+ (R02401, EC 1.2.1.20). Catalysed by succinate-semialdehyde dehydrogenase / glutarate-semialdehyde dehydrogenase: gabD (V429_16755).
Step 5: Glutarate + 2-Oxoglutarate => (S)-2-Hydroxyglutarate + Succinate. Reaction R12216. No gene is listed for this step.
Step 6: (S)-2-Hydroxyglutarate => 2-Oxoglutarate. Reaction R12217. No gene is listed for this step.
Step 7: From the product of step 4: Glutarate => Glutaryl-CoA. Glutarate + Succinyl-CoA <=> Glutaryl-CoA + Succinate (R13035, EC 2.8.3.-). Catalysed by glutaryl-CoA transferase: V429_06840.
Step 8: Glutaryl-CoA => Crotonoyl-CoA. Glutaryl-CoA + Electron-transferring flavoprotein <=> Crotonoyl-CoA + Reduced electron-transferring flavoprotein + CO2 (R02488, EC 1.3.8.6). Catalysed by glutaryl-CoA dehydrogenase: V429_06835.
Step 9: Crotonoyl-CoA => (S)-3-Hydroxybutanoyl-CoA. (S)-3-Hydroxybutanoyl-CoA <=> Crotonoyl-CoA + H2O (R03026, EC 4.2.1.17). Catalysed by 3-hydroxyacyl-CoA dehydrogenase / enoyl-CoA hydratase / 3-hydroxybutyryl-CoA epimerase: fadJ (V429_12670); 3-hydroxyacyl-CoA dehydrogenase / enoyl-CoA hydratase / 3-hydroxybutyryl-CoA epimerase / enoyl-CoA isomerase: fadB (V429_00795).
Step 10: (S)-3-Hydroxybutanoyl-CoA <=> Acetoacetyl-CoA. (S)-3-Hydroxybutanoyl-CoA + NAD+ <=> Acetoacetyl-CoA + NADH + H+ (R01975, EC 1.1.1.35). Catalysed by 3-hydroxyacyl-CoA dehydrogenase / enoyl-CoA hydratase / 3-hydroxybutyryl-CoA epimerase: fadJ; 3-hydroxyacyl-CoA dehydrogenase / enoyl-CoA hydratase / 3-hydroxybutyryl-CoA epimerase / enoyl-CoA isomerase: fadB.
Step 11: Acetoacetyl-CoA => Acetyl-CoA. 2 Acetyl-CoA <=> CoA + Acetoacetyl-CoA (R00238, EC 2.3.1.9). Catalysed by acetyl-CoA C-acetyltransferase: V429_12735.

Lysine degradation, bacteria, L-lysine => succinate (module M00956, partly present)
Step 1: L-Lysine => Cadaverine. L-Lysine <=> Cadaverine + CO2 (R00462, EC 4.1.1.18). Catalysed by lysine decarboxylase: V429_06570.
Step 2: Cadaverine => 5-Aminopentanal. Reaction R12214. No gene is listed for this step.
Step 3: 5-Aminopentanal => 5-Aminopentanoate. 5-Aminopentanal + NAD+ + H2O <=> 5-Aminopentanoate + NADH + H+ (R12215, EC 1.2.1.19). Catalysed by aminobutyraldehyde dehydrogenase: V429_21140.
Step 4: 5-Aminopentanoate <=> 5-Oxopentanoate. Reaction R02274 (V429_16760), as in step 3 of module M00957.
Step 5: 5-Oxopentanoate <=> Glutarate. Reaction R02401 (gabD), as in step 4 of module M00957.
Step 6: Glutarate + 2-Oxoglutarate => (S)-2-Hydroxyglutarate + Succinate. Reaction R12216. No gene is listed for this step.
Step 7: (S)-2-Hydroxyglutarate => 2-Oxoglutarate. Reaction R12217. No gene is listed for this step.

Further reactions
* L-Lysine <=> D-Lysine (R00460, EC 5.1.1.10). Catalysed by amino-acid racemase: V429_19770; amino-acid racemase: V429_14350.
* (R)-2-Hydroxyglutarate <=> 2-Oxoglutarate (R13036, EC 1.1.-.-). Catalysed by (R)-2-hydroxyglutarate dehydrogenase: V429_14560.
* [Dihydrolipoyllysine-residue succinyltransferase] S-glutaryldihydrolipoyllysine => Glutaryl-CoA. Glutaryl-CoA + Enzyme N6-(dihydrolipoyl)lysine <=> CoA + [Dihydrolipoyllysine-residue succinyltransferase] S-glutaryldihydrolipoyllysine (R02571, EC 2.3.1.61). Catalysed by 2-oxoglutarate dehydrogenase E2 component (dihydrolipoamide succinyltransferase): V429_10720.
* Enzyme N6-(dihydrolipoyl)lysine => Enzyme N6-(lipoyl)lysine. Enzyme N6-(dihydrolipoyl)lysine + NAD+ <=> Enzyme N6-(lipoyl)lysine + NADH + H+ (R07618, EC 1.8.1.4). Catalysed by dihydrolipoyl dehydrogenase: V429_21365.
